One subsystem of EMBL GEMs Nocardia soli Y48, a genome-scale metabolic model of Nocardia soli Y48: 86 reactions and 63 genes.
The model file names no subsystems; reactions are grouped by the subsystem or pathway that their identifiers have in BiGG, VMH, KEGG or MetaCyc, so a group may be only a fragment of its pathway.

1. Adenylate kinase, EC 2.7.4.3
   AMP + ATP <-> 2 ADP  (cytosol)
   Genes: WP_071926441.1

2. Adentylate kinase (GTP), EC 2.7.4.4
   AMP + GTP <-> ADP + GDP  (cytosol)
   Genes: WP_071926441.1

3. Adenylate cyclase, EC 4.6.1.1
   ATP -> CAMP + Diphosphate  (cytosol)
   Genes: WP_071925943.1 or WP_071926353.1 or WP_084759343.1 or WP_084761085.1

4. 3',5'-cyclic-nucleotide phosphodiesterase, EC 3.1.4.53
   CAMP + H2O -> AMP + H+  (cytosol)
   Genes: WP_071927585.1 or WP_071931937.1

5. Ap4A synthetase, EC 2.7.7
   2 ATP + H+ -> P1,P4-Bis(5'-adenosyl) tetraphosphate + Diphosphate  (cytosol)
   Genes: WP_071925941.1

6. Ap4A hydrolase, EC 3.6.1.41
   P1,P4-Bis(5'-adenosyl) tetraphosphate + H2O -> 2 ADP + 2 H+  (cytosol)
   Genes: WP_071929006.1 or WP_071929560.1

7. ATP amine hydrolysis (spontaneous), EC 3.5.4.18
   ATP + H+ + H2O -> ITP + Ammonium  (cytosol)
   Genes: none (spontaneous)

8. Adentylate kinase (ITP)
   AMP + ITP <-> ADP + IDP  (cytosol)
   Genes: WP_071926441.1

9. Nucleoside-triphosphatase (ITP), EC 3.6.1.5
   H2O + ITP -> H+ + IDP + Phosphate  (cytosol)
   Genes: WP_071925799.1 or WP_071931856.1

10. Nucleoside triphosphate pyrophosphorylase (itp), EC 3.6.1.8
   H2O + ITP -> H+ + IMP + Diphosphate  (cytosol)
   Genes: WP_071929870.1

11. Cytosine deaminase, EC 3.5.4.1
   Cytosine + H+ + H2O -> Ammonium + Uracil  (cytosol)
   Genes: WP_071929221.1 or WP_071931086.1 or WP_071931282.1

12. Uracil phosphoribosyltransferase, EC 2.4.2.9
   5-Phospho-alpha-D-ribose 1-diphosphate + Uracil -> Diphosphate + UMP  (cytosol)
   Genes: WP_071926567.1 or WP_071928916.1

13. 5'-nucleotidase (UMP), EC 3.1.3.5
   H2O + UMP -> Phosphate + Uridine  (cytosol)
   Genes: WP_071928890.1

14. Uridine kinase  ATPUridine, EC 2.7.1.48
   ATP + Uridine -> ADP + H+ + UMP  (cytosol)
   Genes: WP_071930415.1

15. UMP kinase, EC 2.7.4.4
   ATP + UMP <-> ADP + UDP  (cytosol)
   Genes: WP_071929266.1 or WP_084760767.1

16. Uridine kinase (GTP:Uridine), EC 2.7.1.48
   GTP + Uridine -> GDP + H+ + UMP  (cytosol)
   Genes: WP_071930415.1

17. Cytidylate kinase (CMP), EC 2.7.4.25
   ATP + CMP <-> ADP + CDP  (cytosol)
   Genes: WP_084760767.1

18. Nucleoside-diphosphate kinase (ATP:CDP), EC 2.7.4.6
   ATP + CDP <-> ADP + CTP  (cytosol)
   Genes: WP_071926891.1

19. Nucleoside-triphosphatase (CTP), EC 3.6.1.5
   CTP + H2O -> CDP + H+ + Phosphate  (cytosol)
   Genes: WP_071925799.1 or WP_071931856.1

20. Ribonucleoside-diphosphate reductase (CDP), EC 1.17.4.1
   CDP + Reduced thioredoxin -> DCDP + H2O + Oxidized thioredoxin  (cytosol)
   Genes: WP_071927369.1 or WP_071931034.1 or (WP_071929514.1 and WP_084760986.1)

21. Cytidylate kinase (dCMP), EC 2.7.4.25
   ATP + DCMP <-> ADP + DCDP  (cytosol)
   Genes: WP_084760767.1

22. Nucleoside-diphosphate kinase (ATP:dCDP), EC 2.7.4.6
   ATP + DCDP <-> ADP + DCTP  (cytosol)
   Genes: WP_071926891.1

23. DCTP deaminase, EC 3.5.4.13
   DCTP + H+ + H2O -> DUTP + Ammonium  (cytosol)
   Genes: WP_071930802.1

24. DUTP diphosphatase, EC 3.6.1.23
   DUTP + H2O -> DUMP + H+ + Diphosphate  (cytosol)
   Genes: WP_071929110.1 or WP_071930155.1

25. 5'-nucleotidase (dUMP), EC 3.1.3.89
   DUMP + H2O -> Deoxyuridine + Phosphate  (cytosol)
   Genes: WP_071928890.1

26. Deoxyuridine kinase (ATP:Deoxyuridine), EC 2.7.1.21
   ATP + Deoxyuridine -> ADP + DUMP + H+  (cytosol)

27. Thymidylate synthase, EC 2.1.1.45
   DUMP + 5,10-Methylenetetrahydrofolate -> 7,8-Dihydrofolate + DTMP  (cytosol)
   Genes: WP_071929677.1 or WP_071930428.1

28. DTMP kinase, EC 2.7.4.9
   ATP + DTMP <-> ADP + DTDP  (cytosol)
   Genes: WP_071929759.1

29. Nucleoside-diphosphate kinase (ATP:dTDP), EC 2.7.4.6
   ATP + DTDP <-> ADP + DTTP  (cytosol)
   Genes: WP_071926891.1

30. Nucleoside triphosphate pyrophosphorylase (dttp), EC 3.6.1.19
   DTTP + H2O -> DTMP + H+ + Diphosphate  (cytosol)
   Genes: WP_071930155.1

31. Nucleoside-diphosphate kinase (ATP:dUDP), EC 2.7.4.6
   ATP + DUDP <-> ADP + DUTP  (cytosol)
   Genes: WP_071926891.1

32. Nucleoside triphosphate pyrophosphorylase (dctp), EC 3.6.1.65
   DCTP + H2O -> DCMP + H+ + Diphosphate  (cytosol)
   Genes: WP_071927784.1 or WP_071929584.1 or WP_071930155.1 or WP_071931536.1 or WP_071931690.1

33. Nucleoside triphosphate pyrophosphorylase (ctp), EC 3.6.1.8
   CTP + H2O -> CMP + H+ + Diphosphate  (cytosol)
   Genes: WP_071927784.1 or WP_071929584.1 or WP_071930155.1 or WP_071931536.1 or WP_071931690.1

34. Diguanylate cyclase
   2 GTP -> 2 Diphosphate + Cyclic diguanosine monophosphate  (cytosol)
   Genes: WP_071928006.1 or WP_071928817.1 or WP_071930391.1 or WP_071931937.1

35. GTP diphosphohydrolase, EC 3.6.1.5
   GTP + 2 H2O -> GMP + 2 H+ + 2 Phosphate  (cytosol)
   Genes: WP_071928969.1

36. Guanylate kinase (GMP:ATP), EC 2.7.4.8
   ATP + GMP <-> ADP + GDP  (cytosol)
   Genes: WP_071928906.1

37. GTP amine hydrolysis (spontaneous)
   GTP + H+ + H2O -> Ammonium + XTP  (cytosol)
   Genes: none (spontaneous)

38. Nucleoside triphosphate pyrophosphorylase (xtp), EC 3.6.1.66
   H2O + XTP -> H+ + Diphosphate + Xanthosine 5'-phosphate  (cytosol)
   Genes: WP_071929870.1

39. Guanylate cyclase, EC 4.6.1.2
   GTP -> 3',5'-Cyclic GMP + Diphosphate  (cytosol)
   Genes: WP_071925943.1

40. 3',5'-cyclic-nucleotide phosphodiesterase, EC 3.1.4.35
   3',5'-Cyclic GMP + H2O -> GMP + H+  (cytosol)
   Genes: WP_071927585.1

41. Linear diguanylate phosphodiesterase
   H2O + 5-Phosphoguanylyl(3->5)guanosine -> 2 GMP + H+  (cytosol)

42. Nucleoside-diphosphate kinase (ATP:GDP), EC 2.7.4.6
   ATP + GDP <-> ADP + GTP  (cytosol)
   Genes: WP_071926891.1

43. Nucleoside-diphosphate kinase (ATP:UDP), EC 2.7.4.6
   ATP + UDP <-> ADP + UTP  (cytosol)
   Genes: WP_071926891.1

44. Nucleoside triphosphate pyrophosphorylase (utp), EC 3.6.1.8
   H2O + UTP -> H+ + Diphosphate + UMP  (cytosol)
   Genes: WP_071930155.1

45. Ribonucleoside-triphosphate reductase (UTP) (flavodoxin)
   UTP + Flavodoxin (reduced) - obsolete -> DUTP + H2O + Flavodoxin (oxidized) - obsolete  (cytosol)

46. Nicotinate-nucleotide adenylyltransferase, EC 2.7.7.18
   ATP + H+ + Nicotinate D-ribonucleotide <-> Deamino-NAD+ + Diphosphate  (cytosol)
   Genes: WP_071926909.1

47. 5'-nucleotidase (CMP), EC 3.1.3.91
   CMP + H2O -> Cytidine + Phosphate  (cytosol)
   Genes: WP_071927548.1

48. Cytidine deaminase, EC 3.5.4.5
   Cytidine + H+ + H2O -> Ammonium + Uridine  (cytosol)
   Genes: WP_071931190.1

49. ATP:cytidine 5'-phosphotransferase, EC 2.7.1.48
   ATP + Cytidine -> ADP + CMP + H+  (cytosol)
   Genes: WP_071930415.1

50. Cytidine kinase (GTP), EC 2.7.1.48
   Cytidine + GTP -> CMP + GDP + H+  (cytosol)
   Genes: WP_071930415.1

51. 5'-nucleotidase (AMP), EC 3.1.3.5
   AMP + H2O -> Adenosine + Phosphate  (cytosol)
   Genes: WP_071927548.1

52. Adenosine deaminase, EC 3.5.4.4
   Adenosine + H+ + H2O -> Inosine + Ammonium  (cytosol)
   Genes: WP_071926561.1 or WP_071930628.1

53. Inosine hydrolase, EC 3.2.2.8
   H2O + Inosine -> Hypoxanthine + D-Ribose  (cytosol)
   Genes: WP_071928515.1

54. Hypoxanthine dehydrogenase, EC 1.17.1.4
   H2O + Hypoxanthine + NAD+ -> H+ + NADH + Xanthine  (cytosol)
   Genes: WP_071929900.1 or WP_084761080.1

55. Purine-nucleoside phosphorylase (Xanthosine), EC 2.4.2.1
   Phosphate + Xanthosine <-> Alpha-D-Ribose 1-phosphate + Xanthine  (cytosol)
   Genes: WP_071926569.1

56. Purine-nucleoside phosphorylase (Adenosine), EC 2.4.2.1
   Adenosine + Phosphate <-> Adenine + Alpha-D-Ribose 1-phosphate  (cytosol)
   Genes: WP_071926569.1

57. Adenine deaminase, EC 3.5.4.2
   Adenine + H+ + H2O -> Hypoxanthine + Ammonium  (cytosol)
   Genes: WP_071926728.1

58. Hypoxanthine phosphoribosyltransferase (Hypoxanthine), EC 2.4.2.8
   Hypoxanthine + 5-Phospho-alpha-D-ribose 1-diphosphate -> IMP + Diphosphate  (cytosol)
   Genes: WP_071925923.1

59. Purine-nucleoside phosphorylase (Inosine), EC 2.4.2.15
   Inosine + Phosphate <-> Hypoxanthine + Alpha-D-Ribose 1-phosphate  (cytosol)
   Genes: WP_071926569.1

60. Purine-nucleoside phosphorylase (Deoxyinosine), EC 2.4.2.4
   Deoxyinosine + Phosphate <-> 2-Deoxy-D-ribose 1-phosphate + Hypoxanthine  (cytosol)
   Genes: WP_071926569.1

61. Purine-nucleoside phosphorylase (Deoxyadenosine), EC 2.4.2.1
   Deoxyadenosine + Phosphate <-> 2-Deoxy-D-ribose 1-phosphate + Adenine  (cytosol)
   Genes: WP_071926569.1

62. Purine-nucleoside phosphorylase (Deoxyguanosine), EC 2.4.2.4
   Deoxyguanosine + Phosphate <-> 2-Deoxy-D-ribose 1-phosphate + Guanine  (cytosol)
   Genes: WP_071926569.1

63. Thymidine phosphorylase, EC 2.4.2.4
   Phosphate + Thymidine <-> 2-Deoxy-D-ribose 1-phosphate + Thymine  (cytosol)
   Genes: WP_084759421.1

64. Guanine deaminase, EC 3.5.4.3
   Guanine + H+ + H2O -> Ammonium + Xanthine  (cytosol)
   Genes: WP_071927016.1 or WP_071927521.1 or WP_071930628.1

65. Xanthine dehydrogenase, EC 1.17.1.4
   H2O + NAD+ + Xanthine -> H+ + NADH + Urate  (cytosol)
   Genes: WP_071929900.1 or WP_084760773.1 or WP_084761080.1

66. Purine-nucleoside phosphorylase (Guanosine), EC 2.4.2.15
   Guanosine + Phosphate <-> Guanine + Alpha-D-Ribose 1-phosphate  (cytosol)
   Genes: WP_071926569.1

67. Adenine phosphoribosyltransferase, EC 2.4.2.8
   Adenine + 5-Phospho-alpha-D-ribose 1-diphosphate -> AMP + Diphosphate  (cytosol)
   Genes: WP_071928974.1

68. Adenosine kinase, EC 2.7.1.74
   Adenosine + ATP -> ADP + AMP + H+  (cytosol)
   Genes: WP_071927239.1

69. Nucleoside-triphosphatase (GTP), EC 3.6.5.6
   GTP + H2O -> GDP + H+ + Phosphate  (cytosol)
   Genes: WP_071925799.1 or WP_071931856.1

70. Nucleoside triphosphate pyrophosphorylase (gtp), EC 3.6.1.8
   GTP + H2O -> GMP + H+ + Diphosphate  (cytosol)
   Genes: WP_071926384.1 or WP_071930155.1

71. Nucleoside triphosphate pyrophosphorylase (atp), EC 3.6.1.8
   ATP + H2O -> AMP + H+ + Diphosphate  (cytosol)
   Genes: WP_071930155.1

72. Nucleoside triphosphate tripolyhydrolase
   GTP + H2O -> Guanosine + Inorganic triphosphate  (cytosol)
   Genes: WP_071926989.1

73. Ribonucleoside-diphosphate reductase (ADP), EC 1.17.4.1
   ADP + Reduced thioredoxin -> DADP + H2O + Oxidized thioredoxin  (cytosol)
   Genes: WP_071927369.1 or WP_071931034.1

74. Deoxyadenylate kinase, EC 2.7.4.3
   ATP + DAMP <-> ADP + DADP  (cytosol)
   Genes: WP_084760519.1

75. Nucleoside-diphosphate kinase (ATP:dADP), EC 2.7.4.6
   ATP + DADP <-> ADP + DATP  (cytosol)
   Genes: WP_071926891.1

76. DATP amine hydrolysis (spontaneous)
   DATP + H+ + H2O -> DITP + Ammonium  (cytosol)
   Genes: none (spontaneous)

77. Nucleoside triphosphate pyrophosphorylase (ditp), EC 3.6.1.66
   DITP + H2O -> DIMP + H+ + Diphosphate  (cytosol)
   Genes: WP_071929870.1

78. 5'-nucleotidase (dIMP)
   DIMP + H2O -> Deoxyinosine + Phosphate  (cytosol)

79. Nucleoside triphosphate pyrophosphorylase (datp), EC 3.6.1.19
   DATP + H2O -> DAMP + H+ + Diphosphate  (cytosol)
   Genes: WP_071930155.1 or WP_071931116.1

80. Ribonucleoside-diphosphate reductase (GDP), EC 1.17.4.1
   GDP + Reduced thioredoxin -> DGDP + H2O + Oxidized thioredoxin  (cytosol)
   Genes: WP_071927369.1 or WP_071931034.1 or (WP_071929514.1 and WP_084760986.1)

81. Deoxyguanylate kinase (dGMP:ATP), EC 2.7.4.8
   ATP + DGMP <-> ADP + DGDP  (cytosol)
   Genes: WP_071928906.1

82. Nucleoside-diphosphate kinase (ATP:dGDP), EC 2.7.4.6
   ATP + DGDP <-> ADP + DGTP  (cytosol)
   Genes: WP_071926891.1

83. Nucleoside triphosphate pyrophosphorylase (dgtp), EC 3.6.1.19
   DGTP + H2O -> DGMP + H+ + Diphosphate  (cytosol)
   Genes: WP_071926384.1 or WP_071930155.1

84. Nucleoside triphosphate tripolyhydrolase, EC 3.1.5.1
   DGTP + H2O -> Deoxyguanosine + Inorganic triphosphate  (cytosol)
   Genes: WP_071926989.1

85. Ribonucleoside-diphosphate reductase (UDP), EC 1.17.4.1
   Reduced thioredoxin + UDP -> DUDP + H2O + Oxidized thioredoxin  (cytosol)
   Genes: WP_071927369.1 or WP_071931034.1

86. Thymidine kinase (ATP:thymidine), EC 2.7.1.21
   ATP + Thymidine -> ADP + DTMP + H+  (cytosol)

Subsystem: Nucleotide Salvage Pathway